Nitrogen metabolism in Actinobacillus pleuropneumoniae serovar 10 str D13039
Subsystem of AGORA2 Actinobacillus pleuropneumoniae serovar 10 str D13039, a genome-scale metabolic model of Actinobacillus pleuropneumoniae serovar 10 str D13039, version 2.01. It holds 3 reactions and 4 genes.

- H2O + NAD+ + Ammonium <-> 2 H+ + Hydroxylamine + NADH in the cytosol. NADH:hydroxylamine oxidoreductase, encoded by hcp [WP_009874559.1] or APPSER10_RS07950.
- Ferricytochrome c + H2O + Nitric oxide <-> Ferrocytochrome C + 2 H+ + Nitrite in the cytosol. Cytochrome cd1 nitrite reductase (EC:1.7.2.1), encoded by 754259.3.16_43.peg. MetaNetX MNXR71323.
- H2O + Nitric oxide + Oxidized azurin <-> 2 H+ + Nitrite + Reduced azurin in the cytosol. Reduced azurin oxygen oxidoreductase, encoded by APPSER10_RS00080. MetaNetX MNXR59187.

Genes: hcp, APPSER10_RS07950, 754259.3.16_43.peg, APPSER10_RS00080